Organism: Ignicoccus hospitalis KIN4/I
Category: Metabolite Pathway / Metabolic
Propagated by homology from SMP0002076

Summary
Most bacteria, including Escherichia coli, are composed of murein which protects and stabilizes the cell wall. Over half of the murein is broken down by Escherichia coli and recycled for the next generation. The main muropeptide is GlcNAc-anhydro-N-acetylmuramic acid (anhMurNAc)-l-Ala-γ-d-Glu-meso-Dap-d-Ala which enters the cytoplasm by AmpG protein. The peptide is then released from the muropeptide. 1,6-Anhydro-N-acetylmuramic acid (anhMurNAc) is recycled by its conversion to N-acetylglucosamine-phosphate (GlcNAc-P). The sugar is phosphorylated by anhydro-N-acetylmuramic acid kinase (AnmK) to produce MurNAc-P. Etherase cleaves MurNAc-P to produce N-acetyl-D-glucosamine 6-phosphate. The product can undergo further degradation or be recycled into peptidoglycan monomers. The pathway's final product is a peptidoglycan biosynthesis precursor, UDP-N-acetyl-α-D-muramate. The enzyme muropeptide ligase (mpl), attaches the recovered Ala-Glu-DAP tripeptide to the precursor UDP-N-acetyl-α-D-muramate to return to the peptide to the peptidoglycan biosynthetic pathway to synthesize the cell wall.

Pathway: 1,6-Anhydro-N-acetylmuramic Acid Recycling (SMP0710462)